A KEGG organism pathway
Organism: Pelagerythrobacter marinus (Prokaryotes > Bacteria > Alphaproteobacteria > Pelagerythrobacter)
Projected from a reference pathway through KEGG orthologs, so not all of it need apply to this organism.
Only part of this genome's gene assignments is listed here.

[Reaction sequence 1]
1. Acetyl-CoA + Oxaloacetate <=> Citrate. Citrate + CoA <=> Acetyl-CoA + H2O + Oxaloacetate (R00351, EC 2.3.3.1). Catalysed by citrate synthase: NCF86_07970.
2. Citrate => Isocitrate. Citrate <=> cis-Aconitate + H2O (R01325, EC 4.2.1.3). Catalysed by aconitate hydratase: acnA (NCF86_14960). Then: Isocitrate <=> cis-Aconitate + H2O (R01900, EC 4.2.1.3). Catalysed by aconitate hydratase: acnA. Alternatively: Citrate <=> Isocitrate (R01324, EC 4.2.1.3). Catalysed by aconitate hydratase: acnA.
3. Isocitrate => 2-Oxoglutarate. Isocitrate + NADP+ <=> Oxalosuccinate + NADPH + H+ (R01899, EC 1.1.1.42). Catalysed by isocitrate dehydrogenase: NCF86_03030. Then: Oxalosuccinate <=> 2-Oxoglutarate + CO2 (R00268, EC 1.1.1.42). Catalysed by isocitrate dehydrogenase: NCF86_03030. Alternatively: Isocitrate + NADP+ <=> 2-Oxoglutarate + CO2 + NADPH + H+ (R00267, EC 1.1.1.42). Catalysed by isocitrate dehydrogenase: NCF86_03030.
4. 2-Oxoglutarate + Enzyme N6-(lipoyl)lysine => [Dihydrolipoyllysine-residue succinyltransferase] S-succinyldihydrolipoyllysine. 2-Oxoglutarate + Thiamin diphosphate <=> 3-Carboxy-1-hydroxypropyl-ThPP + CO2 (R00621, EC 1.2.4.2). Catalysed by 2-oxoglutarate dehydrogenase E1 component: NCF86_07310. Then: 3-Carboxy-1-hydroxypropyl-ThPP + Enzyme N6-(lipoyl)lysine <=> [Dihydrolipoyllysine-residue succinyltransferase] S-succinyldihydrolipoyllysine + Thiamin diphosphate (R03316, EC 1.2.4.2). Catalysed by 2-oxoglutarate dehydrogenase E1 component: NCF86_07310. Alternatively: 2-Oxoglutarate + Enzyme N6-(lipoyl)lysine <=> [Dihydrolipoyllysine-residue succinyltransferase] S-succinyldihydrolipoyllysine + CO2 (R01700, EC 1.2.4.2). Catalysed by 2-oxoglutarate dehydrogenase E1 component: NCF86_07310.
5. [Dihydrolipoyllysine-residue succinyltransferase] S-succinyldihydrolipoyllysine => Succinyl-CoA + Enzyme N6-(dihydrolipoyl)lysine. Succinyl-CoA + Enzyme N6-(dihydrolipoyl)lysine <=> CoA + [Dihydrolipoyllysine-residue succinyltransferase] S-succinyldihydrolipoyllysine (R02570, EC 2.3.1.61). Catalysed by 2-oxoglutarate dehydrogenase E2 component (dihydrolipoamide succinyltransferase): odhB (NCF86_07315).
6. Enzyme N6-(dihydrolipoyl)lysine => Enzyme N6-(lipoyl)lysine. Enzyme N6-(dihydrolipoyl)lysine + NAD+ <=> Enzyme N6-(lipoyl)lysine + NADH + H+ (R07618, EC 1.8.1.4). Catalysed by dihydrolipoyl dehydrogenase: lpdA (NCF86_05585), lpdA (NCF86_07325).
Alternative to steps 4-5: 2-Oxoglutarate <=> Succinyl-CoA. 2 Reduced ferredoxin + Succinyl-CoA + CO2 + 2 H+ <=> 2 Oxidized ferredoxin + 2-Oxoglutarate + CoA (R01197, EC 1.2.7.11, 1.2.7.3). Catalysed by 2-oxoglutarate/2-oxoacid ferredoxin oxidoreductase subunit alpha: NCF86_07130; 2-oxoglutarate/2-oxoacid ferredoxin oxidoreductase subunit beta: NCF86_07125.
7. Succinyl-CoA <=> Succinate. ATP + Succinate + CoA <=> ADP + Orthophosphate + Succinyl-CoA (R00405, EC 6.2.1.5). Catalysed by succinyl-CoA synthetase alpha subunit: sucD (NCF86_07305); succinyl-CoA synthetase beta subunit: sucC (NCF86_12455).
8. Succinate <=> Fumarate. Quinone + Succinate <=> Hydroquinone + Fumarate (R02164, EC 1.3.5.1). Catalysed by succinate dehydrogenase flavoprotein subunit: sdhA (NCF86_08540); succinate dehydrogenase iron-sulfur subunit: NCF86_08175; succinate dehydrogenase cytochrome b subunit: sdhC (NCF86_08550); succinate dehydrogenase membrane anchor subunit: sdhD (NCF86_08545).
9. Fumarate <=> (S)-Malate. (S)-Malate <=> Fumarate + H2O (R01082, EC 4.2.1.2). Catalysed by fumarate hydratase, class I: NCF86_13615; fumarate hydratase, class II: fumC (NCF86_07845).
10. (S)-Malate <=> Oxaloacetate. (S)-Malate + NAD+ <=> Oxaloacetate + NADH + H+ (R00342, EC 1.1.1.37). Catalysed by malate dehydrogenase: mdh (NCF86_07295), mdh (NCF86_15240).

[Reaction sequence 2]
1. Glycerone phosphate <=> D-Glyceraldehyde 3-phosphate. D-Glyceraldehyde 3-phosphate <=> Glycerone phosphate (R01015, EC 5.3.1.1). Catalysed by triosephosphate isomerase (TIM): tpiA (NCF86_03205).
2. D-Glyceraldehyde 3-phosphate <=> 3-Phospho-D-glyceroyl phosphate. D-Glyceraldehyde 3-phosphate + Orthophosphate + NAD+ <=> 3-Phospho-D-glyceroyl phosphate + NADH + H+ (R01061, EC 1.2.1.12). Catalysed by glyceraldehyde 3-phosphate dehydrogenase (phosphorylating): gap (NCF86_06180).
3. 3-Phospho-D-glyceroyl phosphate <=> 3-Phospho-D-glycerate. ATP + 3-Phospho-D-glycerate <=> ADP + 3-Phospho-D-glyceroyl phosphate (R01512, EC 2.7.2.3). Catalysed by phosphoglycerate kinase: NCF86_06175, pgk (NCF86_16640).
4. 3-Phospho-D-glycerate <=> 2-Phospho-D-glycerate. 2-Phospho-D-glycerate <=> 3-Phospho-D-glycerate (R01518, EC 5.4.2.11). Catalysed by 2,3-bisphosphoglycerate-dependent phosphoglycerate mutase: gpmA (NCF86_12390).
5. 2-Phospho-D-glycerate <=> Phosphoenolpyruvate. 2-Phospho-D-glycerate <=> Phosphoenolpyruvate + H2O (R00658, EC 4.2.1.11). Catalysed by enolase 1/2/3: eno (NCF86_05165).
6. Phosphoenolpyruvate => Pyruvate. ATP + Pyruvate <=> ADP + Phosphoenolpyruvate (R00200, EC 2.7.1.40). Catalysed by pyruvate kinase: pyk (NCF86_10900).

[Reaction sequence 3]
1. D-Fructose 6-phosphate + D-Glyceraldehyde 3-phosphate <=> D-Erythrose 4-phosphate + D-Xylulose 5-phosphate (R01067, EC 2.2.1.1). Catalysed by transketolase: tkt (NCF86_06185), tkt (NCF86_16605).
2. D-Erythrose 4-phosphate + D-Fructose 6-phosphate <=> Sedoheptulose 7-phosphate + D-Glyceraldehyde 3-phosphate. Sedoheptulose 7-phosphate + D-Glyceraldehyde 3-phosphate <=> D-Erythrose 4-phosphate + D-Fructose 6-phosphate (R08575, EC 2.2.1.2). Catalysed by transaldolase: fsa (NCF86_02490).
3. Sedoheptulose 7-phosphate + D-Glyceraldehyde 3-phosphate <=> D-Ribose 5-phosphate + D-Xylulose 5-phosphate (R01641, EC 2.2.1.1). Catalysed by transketolase: tkt.
4. D-Xylulose 5-phosphate <=> D-Ribulose 5-phosphate. D-Ribulose 5-phosphate <=> D-Xylulose 5-phosphate (R01529, EC 5.1.3.1). Catalysed by ribulose-phosphate 3-epimerase: rpe (NCF86_13240).
5. D-Ribulose 5-phosphate <=> D-Ribose 5-phosphate. D-Ribose 5-phosphate <=> D-Ribulose 5-phosphate (R01056, EC 5.3.1.6). Catalysed by ribose 5-phosphate isomerase A: rpiA (NCF86_16695); ribose 5-phosphate isomerase B: rpiB (NCF86_05085).

[Reaction sequence 4]
1. Acetyl-CoA + Oxaloacetate <=> Citrate. Reaction R00351 (NCF86_07970), as in step 1 of reaction sequence 1.
2. Citrate => cis-Aconitate. Reaction R01325 (acnA), as in step 2 of reaction sequence 1.
3. cis-Aconitate => Isocitrate. Reaction R01900 (acnA), as in step 2 of reaction sequence 1.
4. Isocitrate => Glyoxylate. Isocitrate <=> Succinate + Glyoxylate (R00479, EC 4.1.3.1). Catalysed by isocitrate/methylisocitrate lyase: NCF86_06090.
5. Acetyl-CoA + Glyoxylate <=> (S)-Malate. (S)-Malate + CoA <=> Acetyl-CoA + H2O + Glyoxylate (R00472, EC 2.3.3.9). Catalysed by malate synthase: NCF86_09805.
6. (S)-Malate <=> Oxaloacetate. Reaction R00342 (mdh), as in step 10 of reaction sequence 1.

[Reaction sequence 5]
1. Glycine + Lipoylprotein <=> [Protein]-S8-aminomethyldihydrolipoyllysine + CO2 (R03425, EC 1.4.4.2). Catalysed by glycine cleavage system P protein (glycine dehydrogenase): gcvP (NCF86_16750); glycine cleavage system P protein (glycine dehydrogenase) subunit 1: gcvPA (NCF86_14240); glycine cleavage system P protein (glycine dehydrogenase) subunit 2: gcvPB (NCF86_14245).
2. [Protein]-S8-aminomethyldihydrolipoyllysine + Tetrahydrofolate <=> Dihydrolipoylprotein + 5,10-Methylenetetrahydrofolate + Ammonia (R04125, EC 2.1.2.10). Catalysed by glycine cleavage system T protein (aminomethyltransferase): gcvT (NCF86_14230), gcvT (NCF86_16740).
3. Dihydrolipoylprotein => Lipoylprotein. Dihydrolipoylprotein + NAD+ <=> Lipoylprotein + NADH + H+ (R03815, EC 1.8.1.4). Catalysed by dihydrolipoyl dehydrogenase: lpdA.
4. From the substrate of step 2: Glycine + Tetrahydrofolate => Ammonia + 5,10-Methylenetetrahydrofolate. Glycine + Tetrahydrofolate + NAD+ <=> 5,10-Methylenetetrahydrofolate + Ammonia + CO2 + NADH + H+ (R01221, EC 1.4.1.27). Catalysed by glycine cleavage system P protein (glycine dehydrogenase): gcvP; glycine cleavage system P protein (glycine dehydrogenase) subunit 1: gcvPA; glycine cleavage system P protein (glycine dehydrogenase) subunit 2: gcvPB; dihydrolipoyl dehydrogenase: lpdA; glycine cleavage system T protein (aminomethyltransferase): gcvT; glycine cleavage system H protein: gcvH (NCF86_14235), gcvH (NCF86_16745).

[Reaction sequence 6]
1. 3-Phospho-D-glycerate => 3-Phosphonooxypyruvate. 3-Phospho-D-glycerate + NAD+ <=> 3-Phosphonooxypyruvate + NADH + H+ (R01513, EC 1.1.1.95). Catalysed by D-3-phosphoglycerate dehydrogenase / 2-oxoglutarate reductase: serA (NCF86_07800), serA (NCF86_16700).
2. 3-Phosphonooxypyruvate => O-Phospho-L-serine. O-Phospho-L-serine + 2-Oxoglutarate <=> 3-Phosphonooxypyruvate + L-Glutamate (R04173, EC 2.6.1.52). Catalysed by phosphoserine aminotransferase: NCF86_07805.
3. O-Phospho-L-serine => L-Serine. O-Phospho-L-serine + H2O <=> L-Serine + Orthophosphate (R00582, EC 3.1.3.3). Catalysed by phosphoserine phosphatase: serB (NCF86_04970).

[Reaction sequence 7]
1. Propanoyl-CoA => (S)-Methylmalonyl-CoA. ATP + Propanoyl-CoA + HCO3- <=> ADP + Orthophosphate + (S)-Methylmalonyl-CoA (R01859, EC 6.4.1.3). Catalysed by propionyl-CoA carboxylase alpha subunit: NCF86_05920; propionyl-CoA carboxylase beta subunit: NCF86_05960.
2. (S)-Methylmalonyl-CoA => (R)-Methylmalonyl-CoA. (R)-Methylmalonyl-CoA <=> (S)-Methylmalonyl-CoA (R02765, EC 5.1.99.1). Catalysed by methylmalonyl-CoA/ethylmalonyl-CoA epimerase: mce (NCF86_05950).
3. (R)-Methylmalonyl-CoA <=> Succinyl-CoA (R00833, EC 5.4.99.2). Catalysed by methylmalonyl-CoA mutase: scpA (NCF86_05940), scpA (NCF86_16685).

[Reaction sequence 8]
1. L-Serine => O-Acetyl-L-serine. L-Serine + Acetyl-CoA <=> O-Acetyl-L-serine + CoA (R00586, EC 2.3.1.30). Catalysed by serine O-acetyltransferase: NCF86_02380.
2. O-Acetyl-L-serine + Hydrogen sulfide => L-Cysteine. O-Acetyl-L-serine + Hydrogen sulfide <=> L-Cysteine + Acetate (R00897, EC 2.5.1.47). Catalysed by cysteine synthase: NCF86_02185, cysK (NCF86_05335).

[Reaction sequence 9]
1. (S)-Malate <=> Pyruvate + CO2. (S)-Malate + NADP+ <=> Pyruvate + CO2 + NADPH + H+ (R00216, EC 1.1.1.40). Catalysed by malate dehydrogenase (oxaloacetate-decarboxylating)(NADP+): NCF86_11820.
2. Pyruvate => Phosphoenolpyruvate. ATP + Pyruvate + Orthophosphate <=> AMP + Phosphoenolpyruvate + Diphosphate (R00206, EC 2.7.9.1). Catalysed by pyruvate, orthophosphate dikinase: ppdK (NCF86_05295).

[Reaction sequence 10 (genes listed for only part of it)]
1. CO2 + D-Ribulose 1,5-bisphosphate => 3-Phospho-D-glycerate. Reaction R00024.
2. 3-Phospho-D-glycerate <=> 3-Phospho-D-glyceroyl phosphate. Reaction R01512 (NCF86_06175, pgk), as in step 3 of reaction sequence 2.
3. 3-Phospho-D-glyceroyl phosphate <=> D-Glyceraldehyde 3-phosphate. Reaction R01061 (gap), as in step 2 of reaction sequence 2.
4. D-Glyceraldehyde 3-phosphate <=> Glycerone phosphate. Reaction R01015 (tpiA), as in step 1 of reaction sequence 2.
5. D-Glyceraldehyde 3-phosphate + Glycerone phosphate <=> D-Fructose 1,6-bisphosphate. D-Fructose 1,6-bisphosphate <=> Glycerone phosphate + D-Glyceraldehyde 3-phosphate (R01068, EC 4.1.2.13). Catalysed by fructose-bisphosphate aldolase, class I: NCF86_06165; fructose-bisphosphate aldolase, class II: fbaA (NCF86_16645).
6. D-Fructose 1,6-bisphosphate => D-Fructose 6-phosphate. D-Fructose 1,6-bisphosphate + H2O <=> D-Fructose 6-phosphate + Orthophosphate (R00762, EC 3.1.3.11). Catalysed by fructose-1,6-bisphosphatase II / sedoheptulose-1,7-bisphosphatase: glpX (NCF86_12215).
7. D-Fructose 6-phosphate + D-Glyceraldehyde 3-phosphate <=> D-Erythrose 4-phosphate + D-Xylulose 5-phosphate. Reaction R01067 (tkt), as in step 1 of reaction sequence 3.
8. D-Erythrose 4-phosphate + Glycerone phosphate => Sedoheptulose 1,7-bisphosphate. Sedoheptulose 1,7-bisphosphate <=> Glycerone phosphate + D-Erythrose 4-phosphate (R01829, EC 4.1.2.13). Catalysed by fructose-bisphosphate aldolase, class I: NCF86_06165; fructose-bisphosphate aldolase, class II: fbaA.
9. From the product of step 7: D-Erythrose 4-phosphate + D-Fructose 6-phosphate <=> Sedoheptulose 7-phosphate + D-Glyceraldehyde 3-phosphate. Reaction R08575 (fsa), as in step 2 of reaction sequence 3.
10. From the product of step 8: Sedoheptulose 1,7-bisphosphate => Sedoheptulose 7-phosphate. Sedoheptulose 1,7-bisphosphate + H2O <=> Sedoheptulose 7-phosphate + Orthophosphate (R01845, EC 3.1.3.11, 3.1.3.37). Catalysed by fructose-1,6-bisphosphatase II / sedoheptulose-1,7-bisphosphatase: glpX.
11. Sedoheptulose 7-phosphate + D-Glyceraldehyde 3-phosphate <=> D-Ribose 5-phosphate + D-Xylulose 5-phosphate. Reaction R01641 (tkt), as in step 3 of reaction sequence 3.
12. D-Ribose 5-phosphate <=> D-Ribulose 5-phosphate. Reaction R01056 (rpiA, rpiB), as in step 5 of reaction sequence 3.
13. From the product of step 11: D-Xylulose 5-phosphate <=> D-Ribulose 5-phosphate. Reaction R01529 (rpe), as in step 4 of reaction sequence 3.
14. D-Ribulose 5-phosphate => D-Ribulose 1,5-bisphosphate. Reaction R01523.

[Reaction sequence 11 (genes listed for only part of it)]
1. alpha-D-Glucose => alpha-D-Glucose 6-phosphate. ATP + alpha-D-Glucose <=> ADP + alpha-D-Glucose 6-phosphate (R01786, EC 2.7.1.2). Catalysed by glucokinase: glk (NCF86_01415).
2. alpha-D-Glucose 6-phosphate <=> D-Fructose 6-phosphate (R13199, EC 5.3.1.9). Catalysed by glucose-6-phosphate isomerase: pgi (NCF86_05980).
3. D-Fructose 6-phosphate => D-Fructose 1,6-bisphosphate. Reaction R00756 or R05805.
4. D-Fructose 1,6-bisphosphate <=> Glycerone phosphate + D-Glyceraldehyde 3-phosphate. Reaction R01068 (NCF86_06165, fbaA), as in step 5 of reaction sequence 10.
5. Glycerone phosphate <=> D-Glyceraldehyde 3-phosphate. Reaction R01015 (tpiA), as in step 1 of reaction sequence 2.
6. D-Glyceraldehyde 3-phosphate <=> 3-Phospho-D-glyceroyl phosphate. Reaction R01061 (gap), as in step 2 of reaction sequence 2.
7. 3-Phospho-D-glyceroyl phosphate <=> 3-Phospho-D-glycerate. Reaction R01512 (NCF86_06175, pgk), as in step 3 of reaction sequence 2.
8. 3-Phospho-D-glycerate <=> 2-Phospho-D-glycerate. Reaction R01518 (gpmA), as in step 4 of reaction sequence 2.
9. 2-Phospho-D-glycerate <=> Phosphoenolpyruvate. Reaction R00658 (eno), as in step 5 of reaction sequence 2.
10. Phosphoenolpyruvate => Pyruvate. Reaction R00200 (pyk), as in step 6 of reaction sequence 2.

[Reaction sequence 12 (genes listed for only part of it)]
1. Acetyl-CoA <=> Pyruvate. 2 Reduced ferredoxin + Acetyl-CoA + CO2 + 2 H+ <=> 2 Oxidized ferredoxin + Pyruvate + CoA (R01196, EC 1.2.7.11). Catalysed by 2-oxoglutarate/2-oxoacid ferredoxin oxidoreductase subunit alpha: NCF86_07130; 2-oxoglutarate/2-oxoacid ferredoxin oxidoreductase subunit beta: NCF86_07125.
2. Pyruvate => Phosphoenolpyruvate. Reaction R00206 (ppdK), as in step 2 of reaction sequence 9.
3. Phosphoenolpyruvate => Oxaloacetate. Orthophosphate + Oxaloacetate <=> H2O + Phosphoenolpyruvate + CO2 (R00345, EC 4.1.1.31). Catalysed by phosphoenolpyruvate carboxylase: NCF86_01410.
4. Oxaloacetate <=> (S)-Malate. Reaction R00342 (mdh), as in step 10 of reaction sequence 1.
5. (S)-Malate <=> Fumarate. Reaction R01082 (NCF86_13615, fumC), as in step 9 of reaction sequence 1.
6. Fumarate <=> Succinate. Reaction R02164 (sdhA, NCF86_08175, sdhC, sdhD), as in step 8 of reaction sequence 1.
7. Succinate <=> Succinyl-CoA. Reaction R00405 (sucD, sucC), as in step 7 of reaction sequence 1.
8. Succinyl-CoA <=> 2-Oxoglutarate. Reaction R01197 (NCF86_07130, NCF86_07125), as in the alternative to steps 4-5 of reaction sequence 1.
9. 2-Oxoglutarate <=> Isocitrate. Reaction R00267 (NCF86_03030), as in step 3 of reaction sequence 1.
10. Isocitrate => cis-Aconitate. Reaction R01900 (acnA), as in step 2 of reaction sequence 1.
11. cis-Aconitate => Citrate. Reaction R01325 (acnA), as in step 2 of reaction sequence 1.
12. Citrate => (3S)-Citryl-CoA. Reaction R01322.
13. (3S)-Citryl-CoA => Oxaloacetate + Acetyl-CoA. Reaction R00354.

[Reaction sequence 13 (genes listed for only part of it)]
1. beta-D-Glucose 6-phosphate => D-Glucono-1,5-lactone 6-phosphate. beta-D-Glucose 6-phosphate + NADP+ <=> D-Glucono-1,5-lactone 6-phosphate + NADPH + H+ (R02736, EC 1.1.1.363, 1.1.1.49). Catalysed by glucose-6-phosphate 1-dehydrogenase: zwf (NCF86_01400). Alternatively: beta-D-Glucose 6-phosphate + NAD+ <=> D-Glucono-1,5-lactone 6-phosphate + NADH + H+ (R10907, EC 1.1.1.363). Catalysed by glucose-6-phosphate 1-dehydrogenase: zwf.
2. D-Glucono-1,5-lactone 6-phosphate => 6-Phospho-D-gluconate. Reaction R02035.
3. 6-Phospho-D-gluconate => D-Ribulose 5-phosphate. Reaction R01528 or R10221.
4. D-Ribulose 5-phosphate <=> D-Xylulose 5-phosphate. Reaction R01529 (rpe), as in step 4 of reaction sequence 3.
5. From the product of step 3: D-Ribulose 5-phosphate <=> D-Ribose 5-phosphate. Reaction R01056 (rpiA, rpiB), as in step 5 of reaction sequence 3.
6. D-Ribose 5-phosphate + D-Xylulose 5-phosphate <=> Sedoheptulose 7-phosphate + D-Glyceraldehyde 3-phosphate. Reaction R01641 (tkt), as in step 3 of reaction sequence 3.
7. Sedoheptulose 7-phosphate + D-Glyceraldehyde 3-phosphate <=> D-Erythrose 4-phosphate + D-Fructose 6-phosphate. Reaction R08575 (fsa), as in step 2 of reaction sequence 3.
8. D-Erythrose 4-phosphate + D-Xylulose 5-phosphate <=> D-Fructose 6-phosphate + D-Glyceraldehyde 3-phosphate. Reaction R01067 (tkt), as in step 1 of reaction sequence 3.
9. D-Fructose 6-phosphate <=> alpha-D-Glucose 6-phosphate. Reaction R13199 (pgi), as in step 2 of reaction sequence 11.
10. alpha-D-Glucose 6-phosphate <=> beta-D-Glucose 6-phosphate (R02739, EC 5.3.1.9). Catalysed by glucose-6-phosphate isomerase: pgi.

[Reaction sequence 14 (genes listed for only part of it)]
1. D-Gluconic acid => 2-Dehydro-3-deoxy-D-gluconate. Reaction R01538.
2. 2-Dehydro-3-deoxy-D-gluconate => 2-Dehydro-3-deoxy-6-phospho-D-gluconate. ATP + 2-Dehydro-3-deoxy-D-gluconate <=> ADP + 2-Dehydro-3-deoxy-6-phospho-D-gluconate (R01541, EC 2.7.1.45). Catalysed by 2-dehydro-3-deoxygluconokinase: NCF86_09600, NCF86_14130.
3. 2-Dehydro-3-deoxy-6-phospho-D-gluconate <=> D-Glyceraldehyde 3-phosphate + Pyruvate (R05605, EC 4.1.2.14). Catalysed by 2-dehydro-3-deoxyphosphogluconate aldolase / (4S)-4-hydroxy-2-oxoglutarate aldolase: eda (NCF86_01390).
4. D-Glyceraldehyde 3-phosphate <=> 3-Phospho-D-glyceroyl phosphate. Reaction R01061 (gap), as in step 2 of reaction sequence 2.
5. 3-Phospho-D-glyceroyl phosphate <=> 3-Phospho-D-glycerate. Reaction R01512 (NCF86_06175, pgk), as in step 3 of reaction sequence 2.

[Further reactions]
Acetyl-CoA => Malonyl-CoA. ATP + Acetyl-CoA + HCO3- <=> ADP + Orthophosphate + Malonyl-CoA (R00742, EC 6.4.1.2). Catalysed by acetyl-CoA carboxylase, biotin carboxylase subunit: accC (NCF86_06540), accC (NCF86_15130); acetyl-CoA carboxylase carboxyl transferase subunit alpha: NCF86_05885; acetyl-CoA carboxylase carboxyl transferase subunit beta: accD (NCF86_07580); acetyl-CoA carboxylase biotin carboxyl carrier protein: accB (NCF86_06535), accB (NCF86_15135).
2-Methylfumaryl-CoA <=> 3-Methylfumaryl-CoA (R09283, EC 5.4.1.3). Catalysed by 2-methylfumaryl-CoA isomerase: NCF86_09185.
3-Methylfumaryl-CoA => (3S)-Citramalyl-CoA. 3-Methylfumaryl-CoA + H2O <=> (3S)-Citramalyl-CoA (R09282, EC 4.2.1.153). Catalysed by 3-methylfumaryl-CoA hydratase: NCF86_13705.
(S)-3-Hydroxybutanoyl-CoA <=> Acetoacetyl-CoA. (S)-3-Hydroxybutanoyl-CoA + NAD+ <=> Acetoacetyl-CoA + NADH + H+ (R01975, EC 1.1.1.35). Catalysed by 3-hydroxyacyl-CoA dehydrogenase: NCF86_10115.
Acetoacetyl-CoA <=> Acetyl-CoA. 2 Acetyl-CoA <=> CoA + Acetoacetyl-CoA (R00238, EC 2.3.1.16, 2.3.1.9). Catalysed by acetyl-CoA C-acetyltransferase: NCF86_01950, NCF86_08100, NCF86_09075, NCF86_10105, NCF86_13710, NCF86_14195, NCF86_14380, NCF86_14385, NCF86_14770, NCF86_16985.
Acetoacetyl-CoA <=> (R)-3-Hydroxybutanoyl-CoA. (R)-3-Hydroxybutanoyl-CoA + NADP+ <=> Acetoacetyl-CoA + NADPH + H+ (R01977, EC 1.1.1.36). Catalysed by acetoacetyl-CoA reductase: phbB (NCF86_13375).
(2S)-Ethylmalonyl-CoA <=> (2R)-Ethylmalonyl-CoA (R09979, EC 5.1.99.1). Catalysed by methylmalonyl-CoA/ethylmalonyl-CoA epimerase: mce.
Hydrogen peroxide => Oxygen. 2 Hydrogen peroxide <=> Oxygen + 2 H2O (R00009, EC 1.11.1.6). Catalysed by catalase: NCF86_09595.
Glycine => L-Serine. 5,10-Methylenetetrahydrofolate + Glycine + H2O <=> Tetrahydrofolate + L-Serine (R00945, EC 2.1.2.1). Catalysed by glycine hydroxymethyltransferase: NCF86_05080.
Acetate => Acetyl-CoA. ATP + Acetate + CoA <=> AMP + Diphosphate + Acetyl-CoA (R00235, EC 6.2.1.1). Catalysed by acetyl-CoA synthetase: acs (NCF86_05265).
10-Formyltetrahydrofolate => 5,10-Methenyltetrahydrofolate. 5,10-Methenyltetrahydrofolate + H2O <=> 10-Formyltetrahydrofolate + H+ (R01655, EC 3.5.4.9). Catalysed by methylenetetrahydrofolate dehydrogenase (NADP+) / methenyltetrahydrofolate cyclohydrolase: folD (NCF86_13685).
5,10-Methenyltetrahydrofolate => 5,10-Methylenetetrahydrofolate. 5,10-Methylenetetrahydrofolate + NADP+ <=> 5,10-Methenyltetrahydrofolate + NADPH (R01220, EC 1.5.1.5). Catalysed by methylenetetrahydrofolate dehydrogenase (NADP+) / methenyltetrahydrofolate cyclohydrolase: folD.
5,10-Methylenetetrahydrofolate => 5-Methyltetrahydrofolate. 5-Methyltetrahydrofolate + NAD+ <=> 5,10-Methylenetetrahydrofolate + NADH + H+ (R07168, EC 1.5.1.54). Catalysed by methylenetetrahydrofolate reductase (NADH): metF (NCF86_14210).
3-Oxopropanoate => Acetyl-CoA. 3-Oxopropanoate + CoA + NAD+ <=> Acetyl-CoA + CO2 + NADH + H+ (R00705, EC 1.2.1.18, 1.2.1.27). Catalysed by malonate-semialdehyde dehydrogenase (acetylating) / methylmalonate-semialdehyde dehydrogenase: NCF86_14295.
3-Oxopropanoate => Acetyl-CoA. 3-Oxopropanoate + CoA + NADP+ <=> Acetyl-CoA + CO2 + NADPH + H+ (R00706, EC 1.2.1.18). Catalysed by malonate-semialdehyde dehydrogenase (acetylating) / methylmalonate-semialdehyde dehydrogenase: NCF86_14295.
6-Phospho-D-gluconate => 2-Dehydro-3-deoxy-6-phospho-D-gluconate. 6-Phospho-D-gluconate <=> 2-Dehydro-3-deoxy-6-phospho-D-gluconate + H2O (R02036, EC 4.2.1.12). Catalysed by phosphogluconate dehydratase: edd (NCF86_01395).
Oxaloacetate => Phosphoenolpyruvate. ATP + Oxaloacetate <=> ADP + Phosphoenolpyruvate + CO2 (R00341, EC 4.1.1.49). Catalysed by phosphoenolpyruvate carboxykinase (ATP): NCF86_07630.
D-Ribose 5-phosphate <=> 5-Phospho-alpha-D-ribose 1-diphosphate. ATP + D-Ribose 5-phosphate <=> AMP + 5-Phospho-alpha-D-ribose 1-diphosphate (R01049, EC 2.7.6.1). Catalysed by ribose-phosphate pyrophosphokinase: NCF86_12210.
(Z)-But-2-ene-1,2,3-tricarboxylate <=> (2S,3R)-3-Hydroxybutane-1,2,3-tricarboxylate. (2S,3R)-3-Hydroxybutane-1,2,3-tricarboxylate <=> (Z)-But-2-ene-1,2,3-tricarboxylate + H2O (R04425, EC 4.2.1.99). Catalysed by aconitate hydratase A / 2-methylisocitrate dehydratase: acnA.
Pyruvate => Acetyl-CoA. Pyruvate + CoA + NAD+ <=> Acetyl-CoA + CO2 + NADH + H+ (R00209, EC 1.2.1.104). Catalysed by pyruvate dehydrogenase E1 component subunit alpha: pdhA (NCF86_05835); pyruvate dehydrogenase E1 component subunit beta: NCF86_05830; dihydrolipoyl dehydrogenase: lpdA; pyruvate dehydrogenase E2 component (dihydrolipoyllysine-residue acetyltransferase): NCF86_05570.
(S)-3-Hydroxybutanoyl-CoA <=> Acetoacetyl-CoA. (S)-3-Hydroxybutanoyl-CoA + NADP+ <=> Acetoacetyl-CoA + NADPH + H+ (R01976, EC 1.1.1.157). Catalysed by 3-hydroxybutyryl-CoA dehydrogenase: NCF86_11845.
2-Oxoglutarate => Succinyl-CoA. 2-Oxoglutarate + CoA + NAD+ <=> Succinyl-CoA + CO2 + NADH + H+ (R08549, EC 1.2.1.105). Catalysed by 2-oxoglutarate dehydrogenase E1 component: NCF86_07310; dihydrolipoyl dehydrogenase: lpdA; 2-oxoglutarate dehydrogenase E2 component (dihydrolipoamide succinyltransferase): odhB.
alpha-D-Glucose 6-phosphate <=> beta-D-Fructose 6-phosphate (R02740, EC 5.3.1.9). Catalysed by glucose-6-phosphate isomerase: pgi.
L-Serine => Ammonia + Pyruvate. L-Serine <=> Pyruvate + Ammonia (R00220, EC 4.3.1.19). Catalysed by threonine dehydratase: NCF86_02090, NCF86_04845.
Formaldehyde => Formate. S-Formylglutathione + H2O <=> Formate + Glutathione (R00527, EC 3.1.2.12). Catalysed by S-formylglutathione hydrolase: fghA (NCF86_14555).
Formaldehyde => Formate. S-(Hydroxymethyl)glutathione + NAD+ <=> S-Formylglutathione + NADH + H+ (R06983, EC 1.1.1.284). Catalysed by S-(hydroxymethyl)glutathione dehydrogenase / alcohol dehydrogenase: NCF86_01060, NCF86_14570.

Name of this pathway: Carbon metabolism - Pelagerythrobacter marinus
KEGG pathway pmas01200
Class: Pathway map

[Modules complete in this genome]
Serine biosynthesis, glycerate-3P => serine (M00020)
Cysteine biosynthesis, serine => cysteine (M00021)
Citrate cycle, first carbon oxidation, oxaloacetate => 2-oxoglutarate (M00010)
Citrate cycle, second carbon oxidation, 2-oxoglutarate => oxaloacetate (M00011)
Glyoxylate cycle (M00012)
Glycolysis, core module involving three-carbon compounds (M00002)
PRPP biosynthesis, ribose-5P => PRPP (M00005)
Pentose phosphate pathway, non-oxidative phase, fructose-6P => ribose-5P (M00007)
Citrate cycle (TCA cycle, Krebs cycle) (M00009)
Propanoyl-CoA metabolism, propanoyl-CoA => succinyl-CoA (M00741)
Glycine cleavage system (M00621)
CAM (Crassulacean acid metabolism), dark (M00168)
Pyruvate oxidation, pyruvate => acetyl-CoA (M00307)
CAM (Crassulacean acid metabolism), light (M00169)
